Pathway: Monobactam biosynthesis - Listeria ivanovii WSLC3009
KEGG pathway liw00261
Organism: Listeria ivanovii WSLC3009 (Prokaryotes > Bacteria > Bacilli > Listeria)
The steps and any description are KEGG's general ones. This genome's genes are matched to them by orthology.
Only part of this genome's gene assignments is listed here.
Class: Metabolism > Biosynthesis of other secondary metabolites

[Reactions]
- L-Aspartate => 4-Phospho-L-aspartate. ATP + L-Aspartate <=> ADP + 4-Phospho-L-aspartate (R00480, EC 2.7.2.4). Catalysed by aspartate kinase: AX25_06315, AX25_07470, AX25_12265.
- Pyruvate + L-Aspartate 4-semialdehyde => (2S,4S)-4-Hydroxy-2,3,4,5-tetrahydrodipicolinate. L-Aspartate 4-semialdehyde + Pyruvate <=> (2S,4S)-4-Hydroxy-2,3,4,5-tetrahydrodipicolinate + H2O (R10147, EC 4.3.3.7). Catalysed by 4-hydroxy-tetrahydrodipicolinate synthase: AX25_07465.
- (2S,4S)-4-Hydroxy-2,3,4,5-tetrahydrodipicolinate => 2,3,4,5-Tetrahydrodipicolinate. 2,3,4,5-Tetrahydrodipicolinate + NAD+ + H2O <=> (2S,4S)-4-Hydroxy-2,3,4,5-tetrahydrodipicolinate + NADH + H+ (R04198, EC 1.17.1.8). Catalysed by 4-hydroxy-tetrahydrodipicolinate reductase: AX25_10115.
- (2S,4S)-4-Hydroxy-2,3,4,5-tetrahydrodipicolinate => 2,3,4,5-Tetrahydrodipicolinate. 2,3,4,5-Tetrahydrodipicolinate + NADP+ + H2O <=> (2S,4S)-4-Hydroxy-2,3,4,5-tetrahydrodipicolinate + NADPH + H+ (R04199, EC 1.17.1.8). Catalysed by 4-hydroxy-tetrahydrodipicolinate reductase: AX25_10115.

[Other genes on the map]
- AX25_07475: aspartate-semialdehyde dehydrogenase [K00133; EC 1.2.1.11]
